One subsystem of AGORA2 Escherichia coli BCE019 MS 13, a genome-scale metabolic model of Escherichia coli BCE019 MS 13, version 2.01: 3 reactions and 3 genes.

1. 2-Isopentenyl-diphosphate:ATP delta2-isopentenyltransferase
   ATP + Dimethylallyl diphosphate + H+ <-> Isopentenyladenosine-5-triphosphate + Diphosphate  (cytosol)
   Genes: WP_000764731.1 or ECBCE019MS13_RS07715

2. O-Acetyl-L-serine acetate-lyase (adding N6-substituted adenine)
   O-Acetyl-L-serine + trans-Zeatin <-> Acetate + H+ + Lupinate  (cytosol)
   Genes: WP_001698479.1

3. 2-Isopentenyl-diphosphate:ADP delta2-isopentenyltransferase
   ADP + Dimethylallyl diphosphate + H+ <-> Isopnetenyladenosine-5-diphosphate + Diphosphate  (cytosol)
   Genes: ECBCE019MS13_RS07715 or WP_000764731.1

Subsystem: Zeatin biosynthesis